One subsystem of Automatically generated from KEGG database (eljungqvist/eciGEL), a genome-scale metabolic model of an organism or community that the file does not name: 8 reactions and 6 genes.

reaction | equation | compartment | EC | gene rule | PMID
palmitoyl-CoA:electron-transfer flavoprotein 2,3-oxidoreductase | FADH2 + trans-Hexadec-2-enoyl-CoA -> FAD + H+ + Palmitoyl-CoA | cytosol | 1.3.3.6, 1.3.8.7, 1.3.8.8, 1.3.8.9 | IB49_16825 or IB49_15415 or IB49_05755 | -
glutaryl-CoA:electron-transfer flavoprotein 2,3-oxidoreductase (decarboxylating) | FAD + 2 H+ + Glutaryl-CoA -> CO2 + Crotonoyl-CoA + FADH2 | cytosol | 1.3.8.6 | IB49_12835 | - Closed in the default model.
octanoyl-CoA:electron-transfer flavoprotein 2-oxidoreductase | FADH2 + trans-Oct-2-enoyl-CoA -> FAD + H+ + Octanoyl-CoA | cytosol | 1.3.3.6, 1.3.8.7, 1.3.8.8, 1.3.99.- | IB49_16825 or IB49_15415 or IB49_05755 | -
lauroyl-CoA:electron-transfer flavoprotein 2,3-oxidoreductase | FADH2 + 2-trans-Dodecenoyl-CoA -> FAD + H+ + Lauroyl-CoA | cytosol | 1.3.3.6, 1.3.8.7, 1.3.8.8, 1.3.99.- | IB49_16825 or IB49_15415 or IB49_05755 | -
tetradecanoyl-CoA:electron-transfer flavoprotein 2,3-oxidoreductase | FADH2 + trans-Tetradec-2-enoyl-CoA -> FAD + H+ + Tetradecanoyl-CoA | cytosol | 1.3.3.6, 1.3.8.7, 1.3.8.8, 1.3.8.9 | IB49_16825 or IB49_15415 or IB49_05755 | -
hexanoyl-CoA:electron-transfer flavoprotein 2,3-oxidoreductase | FADH2 + trans-Hex-2-enoyl-CoA -> FAD + H+ + Hexanoyl-CoA | cytosol | 1.3.3.6, 1.3.8.1, 1.3.8.7, 1.3.8.8 | IB49_09520 or IB49_16825 or IB49_15415 or IB49_05755 | -
decanoyl-CoA:electron-transfer flavoprotein 2,3-oxidoreductase | FADH2 + trans-Dec-2-enoyl-CoA -> FAD + H+ + Decanoyl-CoA | cytosol | 1.3.3.6, 1.3.8.7, 1.3.8.8, 1.3.99.- | IB49_16825 or IB49_15415 or IB49_05755 | -
cis,cis-3,6-Dodecadienoyl-CoA delta3-cis-delta2-trans-isomerase | cis,cis-3,6-Dodecadienoyl-CoA <-> trans,cis-Lauro-2,6-dienoyl-CoA | cytosol | 5.3.3.8 | IB49_09530 | -

Genes: IB49_16825, IB49_15415, IB49_05755, IB49_12835, IB49_09520, IB49_09530

Subsystem: Fatty acid degradation